33035.0 (lanl/friendlyNets): ubiquinol-8 biosynthesis (eukaryotic)
Organism: Blautia producta
3 reactions.
The model file names no subsystems; reactions are grouped by the subsystem or pathway that their identifiers have in BiGG, VMH, KEGG or MetaCyc, so a group may be only a fragment of its pathway.

1. RXN-9277 (rxn25474_c0), EC 1.14.13.-
   NADPH + O2 + H+ + 3-Octaprenyl-4-hydroxybenzoate -> 3,4-dihydroxy-5-all-trans-octaprenylbenzoate + H2O + NADP  (cytosol)

2. 3-octaprenyl-4,5-dihydroxybenzoate methyltransferase (rxn22114_c0), EC 2.1.1.114
   S-Adenosyl-L-methionine + 3,4-dihydroxy-5-all-trans-octaprenylbenzoate -> S-Adenosyl-homocysteine + H+ + 3-(3,7,11,15,19,23-octamethyltetracosa-2,6,10,14,18,22-hexaenyl) -4-hydroxy-5-methoxy-benzoic acid  (cytosol)

3. RXN-9283 (rxn25479_c0), EC 4.1.1.-
   3-(3,7,11,15,19,23-octamethyltetracosa-2,6,10,14,18,22-hexaenyl) -4-hydroxy-5-methoxy-benzoic acid + H+ -> CO2 + 2-Octaprenyl-6-methoxyphenol  (cytosol)